A KEGG organism pathway
Organism: Saccharolobus islandicus M.16.27 (Prokaryotes > Archaea > Thermoproteota > Saccharolobus)
Derived from the reference map by orthology, which does not show that the pathway is active here.

[Reactions]
  Sulfate <=> Adenylyl sulfate. ATP + Sulfate <=> Diphosphate + Adenylyl sulfate (R00529, EC 2.7.7.4). Catalysed by sulfate adenylyltransferase: M1627_2493.
  3'-Phosphoadenylyl sulfate => Sulfite. Thioredoxin + 3'-Phosphoadenylyl sulfate <=> Thioredoxin disulfide + Sulfite + Adenosine 3',5'-bisphosphate (R02021, EC 1.8.4.8). Catalysed by phosphoadenosine phosphosulfate reductase: M1627_2494.
  Thiosulfate => Tetrathionate. 2 Thiosulfate + Decylubiquinone <=> Tetrathionate + Decylubiquinol (R07177, EC 1.8.5.2). Catalysed by thiosulfate dehydrogenase (quinone) small subunit: M1627_0768; thiosulfate dehydrogenase (quinone) large subunit: M1627_0769, M1627_2347.
  Sulfur => Hydrogen sulfide. Sulfur + Reduced acceptor <=> Hydrogen sulfide + Acceptor (R03533). Catalysed by sulfur reductase molybdopterin subunit: M1627_0539; sulfur reductase FeS subunit: M1627_0540; sulfur reductase membrane anchor: M1627_0541.
  O-Succinyl-L-homoserine + Hydrogen sulfide => Succinate + L-Homocysteine. O-Succinyl-L-homoserine + Hydrogen sulfide <=> L-Homocysteine + Succinate (R01288, EC 2.5.1.48). Catalysed by cystathionine gamma-synthase: M1627_0165.
  Hydrogen sulfide => Polysulfide. n Hydrogen sulfide + n Quinone <=> Polysulfide + n Hydroquinone (R10152, EC 1.8.5.4). Catalysed by sulfide:quinone oxidoreductase: M1627_0072, M1627_2736, M1627_2499.
  Methanethiol => Hydrogen sulfide. Methanethiol + Oxygen + H2O <=> Hydrogen sulfide + Formaldehyde + Hydrogen peroxide (R01851, EC 1.8.3.4). Catalysed by methanethiol oxidase: M1627_2523.
  Thiosulfate => Sulfite. Thiosulfate + Cyanide ion <=> Sulfite + Thiocyanate (R01931, EC 2.8.1.1). Catalysed by thiosulfate/3-mercaptopyruvate sulfurtransferase: M1627_2497, M1627_1267.

Name of this pathway: Sulfur metabolism - Saccharolobus islandicus M.16.27
KEGG pathway sim00920
Class: Metabolism > Energy metabolism

[Modules complete in this genome]
  Sulfur reduction, sulfur => sulfide (M00986)
